Keratan sulfate degradation in Homo sapiens
Subsystem of blankName (saracardoso/Metabolic_Models), a genome-scale metabolic model of Homo sapiens. It holds 76 reactions and 13 genes.

- H2O + keratan sulfate I → 6-deoxy-L-galactose + keratan sulfate I, degradation product 1 in the extracellular. MAR07373 (EC 3.2.1.51), encoded by FUCA2 or FUCA1. Closed in the default model.
- H2O + keratan sulfate I → 6-deoxy-L-galactose + keratan sulfate I, degradation product 1 in the lysosome. MAR07375 (EC 3.2.1.51), encoded by FUCA2 or FUCA1.
- H2O + keratan sulfate I, degradation product 1 → [protein]-L-asparagine + keratan sulfate I, degradation product 2 in the lysosome. MAR07376 (EC 3.5.1.26), encoded by AGA.
- H2O + keratan sulfate I, degradation product 2 → keratan sulfate I, degradation product 3 + N-acetylglucosamine in the lysosome. MAR07377 (EC 3.2.1.96), encoded by ENGASE.
- H2O + keratan sulfate I, degradation product 3 → keratan sulfate I, degradation product 4 + N-acetylneuraminate in the lysosome. MAR07378 (EC 3.1.6.4, 3.2.1.18, 3.2.1.23, 3.4.16.5), encoded by CTSA and GALNS and GLB1 and NEU1.
- H2O + keratan sulfate I, degradation product 4 → H+ + keratan sulfate I, degradation product 5 + sulfate in the lysosome. MAR07379 (EC 3.1.6.4, 3.2.1.18, 3.2.1.23, 3.4.16.5), encoded by CTSA and GALNS and GLB1 and NEU1.
- 2 H2O + keratan sulfate I, degradation product 5 → 2 galactose + keratan sulfate I, degradation product 6 in the lysosome. MAR07380 (EC 3.1.6.4, 3.2.1.18, 3.2.1.23, 3.4.16.5), encoded by CTSA and GALNS and GLB1 and NEU1.
- H2O + keratan sulfate I, degradation product 6 → H+ + keratan sulfate I, degradation product 7 + sulfate in the lysosome. MAR07381 (EC 3.1.6.14), encoded by GNS.
- 2 H2O + keratan sulfate I, degradation product 7 → keratan sulfate I, degradation product 8 + 2 N-acetylglucosamine in the lysosome. MAR07383 (EC 3.2.1.52), encoded by HEXB or HEXD or HEXA.
- H2O + keratan sulfate I, degradation product 8 → galactose + keratan sulfate I, degradation product 9 in the lysosome. MAR07384 (EC 3.1.6.4, 3.2.1.18, 3.2.1.23, 3.4.16.5), encoded by CTSA and GALNS and GLB1 and NEU1.
- H2O + keratan sulfate I, degradation product 9 → H+ + keratan sulfate I, degradation product 10 + sulfate in the lysosome. MAR07385 (EC 3.1.6.14), encoded by GNS.
- H2O + keratan sulfate I, degradation product 10 → keratan sulfate I, degradation product 11 + N-acetylglucosamine in the lysosome. MAR07386 (EC 3.2.1.52), encoded by HEXB or HEXD or HEXA.
- H2O + keratan sulfate I, degradation product 11 → galactose + keratan sulfate I, degradation product 12 in the lysosome. MAR07388 (EC 3.1.6.4, 3.2.1.18, 3.2.1.23, 3.4.16.5), encoded by CTSA and GALNS and GLB1 and NEU1.
- H2O + keratan sulfate I, degradation product 12 → H+ + keratan sulfate I, degradation product 13 + sulfate in the lysosome. MAR07389 (EC 3.1.6.14), encoded by GNS.
- H2O + keratan sulfate I, degradation product 13 → keratan sulfate I, degradation product 14 + N-acetylglucosamine in the lysosome. MAR07390 (EC 3.2.1.52), encoded by HEXB or HEXD or HEXA.
- H2O + keratan sulfate I, degradation product 14 → galactose + keratan sulfate I, degradation product 15 in the lysosome. MAR07392 (EC 3.1.6.4, 3.2.1.18, 3.2.1.23, 3.4.16.5), encoded by CTSA and GALNS and GLB1 and NEU1.
- H2O + keratan sulfate I, degradation product 15 → H+ + keratan sulfate I, degradation product 16 + sulfate in the lysosome. MAR07393 (EC 3.1.6.14), encoded by GNS.
- H2O + keratan sulfate I, degradation product 16 → keratan sulfate I, degradation product 17 + N-acetylglucosamine in the lysosome. MAR07394 (EC 3.2.1.52), encoded by HEXB or HEXD or HEXA.
- H2O + keratan sulfate I, degradation product 17 → galactose + keratan sulfate I, degradation product 18 in the lysosome. MAR07396 (EC 3.1.6.4, 3.2.1.18, 3.2.1.23, 3.4.16.5), encoded by CTSA and GALNS and GLB1 and NEU1.
- H2O + keratan sulfate I, degradation product 18 → H+ + keratan sulfate I, degradation product 19 + sulfate in the lysosome. MAR07397 (EC 3.1.6.14), encoded by GNS.
- H2O + keratan sulfate I, degradation product 19 → keratan sulfate I, degradation product 20 + N-acetylglucosamine in the lysosome. MAR07399 (EC 3.2.1.52), encoded by HEXB or HEXD or HEXA.
- H2O + keratan sulfate I, degradation product 20 → galactose + keratan sulfate I, degradation product 21 in the lysosome. MAR07400 (EC 3.1.6.4, 3.2.1.18, 3.2.1.23, 3.4.16.5), encoded by CTSA and GALNS and GLB1 and NEU1.
- H2O + keratan sulfate I, degradation product 21 → H+ + keratan sulfate I, degradation product 22 + sulfate in the lysosome. MAR07401 (EC 3.1.6.14), encoded by GNS.
- H2O + keratan sulfate I, degradation product 22 → keratan sulfate I, degradation product 23 + N-acetylglucosamine in the lysosome. MAR07402 (EC 3.2.1.52), encoded by HEXB or HEXD or HEXA.
- H2O + keratan sulfate I, degradation product 23 → galactose + keratan sulfate I, degradation product 24 in the lysosome. MAR07404 (EC 3.1.6.4, 3.2.1.18, 3.2.1.23, 3.4.16.5), encoded by CTSA and GALNS and GLB1 and NEU1.
- H2O + keratan sulfate I, degradation product 24 → H+ + keratan sulfate I, degradation product 25 + sulfate in the lysosome. MAR07405 (EC 3.1.6.14), encoded by GNS.
- H2O + keratan sulfate I, degradation product 25 → keratan sulfate I, degradation product 26 + N-acetylglucosamine in the lysosome. MAR07406 (EC 3.2.1.52), encoded by HEXB or HEXD or HEXA.
- H2O + keratan sulfate I, degradation product 26 → galactose + keratan sulfate I, degradation product 27 in the lysosome. MAR07408 (EC 3.1.6.4, 3.2.1.18, 3.2.1.23, 3.4.16.5), encoded by CTSA and GALNS and GLB1 and NEU1.
- H2O + keratan sulfate I, degradation product 27 → H+ + keratan sulfate I, degradation product 28 + sulfate in the lysosome. MAR07409 (EC 3.1.6.14), encoded by GNS.
- H2O + keratan sulfate I, degradation product 28 → keratan sulfate I, degradation product 29 + N-acetylglucosamine in the lysosome. MAR07410 (EC 3.2.1.52), encoded by HEXB or HEXD or HEXA.
- H2O + keratan sulfate I, degradation product 29 → galactose + keratan sulfate I, degradation product 30 in the lysosome. MAR07412 (EC 3.1.6.4, 3.2.1.18, 3.2.1.23, 3.4.16.5), encoded by CTSA and GALNS and GLB1 and NEU1.
- H2O + keratan sulfate I, degradation product 30 → H+ + keratan sulfate I, degradation product 31 + sulfate in the lysosome. MAR07413 (EC 3.1.6.14), encoded by GNS.
- H2O + keratan sulfate I, degradation product 31 → keratan sulfate I, degradation product 32 + N-acetylglucosamine in the lysosome. MAR07414 (EC 3.2.1.52), encoded by HEXB or HEXD or HEXA.
- H2O + keratan sulfate I, degradation product 32 → galactose + keratan sulfate I, degradation product 33 in the lysosome. MAR07416 (EC 3.1.6.4, 3.2.1.18, 3.2.1.23, 3.4.16.5), encoded by CTSA and GALNS and GLB1 and NEU1.
- H2O + keratan sulfate I, degradation product 33 → H+ + keratan sulfate I, degradation product 34 + sulfate in the lysosome. MAR07417 (EC 3.1.6.14), encoded by GNS.
- H2O + keratan sulfate I, degradation product 34 → keratan sulfate I, degradation product 35 + N-acetylglucosamine in the lysosome. MAR07419 (EC 3.2.1.52), encoded by HEXB or HEXD or HEXA.
- H2O + keratan sulfate I, degradation product 35 → galactose + keratan sulfate I, degradation product 36 in the lysosome. MAR07420 (EC 3.1.6.4, 3.2.1.18, 3.2.1.23, 3.4.16.5), encoded by CTSA and GALNS and GLB1 and NEU1.
- H2O + keratan sulfate I, degradation product 36 → H+ + keratan sulfate I, degradation product 37 + sulfate in the lysosome. MAR07421 (EC 3.1.6.14), encoded by GNS.
- H2O + keratan sulfate I, degradation product 37 → keratan sulfate I, degradation product 38 + N-acetylglucosamine in the lysosome. MAR07422 (EC 3.2.1.52), encoded by HEXB or HEXD or HEXA.
- H2O + keratan sulfate I, degradation product 38 → galactose + keratan sulfate I, degradation product 39 in the lysosome. MAR07424 (EC 3.1.6.4, 3.2.1.18, 3.2.1.23, 3.4.16.5), encoded by CTSA and GALNS and GLB1 and NEU1.
- H2O + keratan sulfate I, degradation product 39 → keratan sulfate I, degradation product 40 + N-acetylglucosamine in the lysosome. MAR07425 (EC 3.2.1.52), encoded by HEXB or HEXD or HEXA.
- H2O + keratan sulfate I, degradation product 40 → galactose + keratan sulfate I, degradation product 41 in the lysosome. MAR07426 (EC 3.1.6.4, 3.2.1.18, 3.2.1.23, 3.4.16.5), encoded by CTSA and GALNS and GLB1 and NEU1.
- H2O + keratan sulfate I, degradation product 41 → (alpha-D-mannosyl)2-beta-D-mannosyl-N-acetylglucosamine + N-acetylglucosamine in the lysosome. MAR07427 (EC 3.2.1.52), encoded by HEXB or HEXD or HEXA.
- 2 H2O + keratan sulfate I, degradation product 36 → H+ + keratan sulfate I, degradation product 38 + N-acetylglucosamine + sulfate in the lysosome. MAR07423 (EC 3.2.1.52), encoded by HEXB or HEXD or HEXA.
- 2 H2O + keratan sulfate I, degradation product 33 → H+ + keratan sulfate I, degradation product 35 + N-acetylglucosamine + sulfate in the lysosome. MAR07418 (EC 3.2.1.52), encoded by HEXB or HEXD or HEXA.
- 2 H2O + keratan sulfate I, degradation product 30 → H+ + keratan sulfate I, degradation product 32 + N-acetylglucosamine + sulfate in the lysosome. MAR07415 (EC 3.2.1.52), encoded by HEXB or HEXD or HEXA.
- 2 H2O + keratan sulfate I, degradation product 27 → H+ + keratan sulfate I, degradation product 29 + N-acetylglucosamine + sulfate in the lysosome. MAR07411 (EC 3.2.1.52), encoded by HEXB or HEXD or HEXA.
- 2 H2O + keratan sulfate I, degradation product 24 → H+ + keratan sulfate I, degradation product 26 + N-acetylglucosamine + sulfate in the lysosome. MAR07407 (EC 3.2.1.52), encoded by HEXB or HEXD or HEXA.
- 2 H2O + keratan sulfate I, degradation product 21 → H+ + keratan sulfate I, degradation product 23 + N-acetylglucosamine + sulfate in the lysosome. MAR07403 (EC 3.2.1.52), encoded by HEXB or HEXD or HEXA.
- 2 H2O + keratan sulfate I, degradation product 18 → H+ + keratan sulfate I, degradation product 20 + N-acetylglucosamine + sulfate in the lysosome. MAR07398 (EC 3.2.1.52), encoded by HEXB or HEXD or HEXA.
- 2 H2O + keratan sulfate I, degradation product 15 → H+ + keratan sulfate I, degradation product 17 + N-acetylglucosamine + sulfate in the lysosome. MAR07395 (EC 3.2.1.52), encoded by HEXB or HEXD or HEXA.
- 2 H2O + keratan sulfate I, degradation product 12 → H+ + keratan sulfate I, degradation product 14 + N-acetylglucosamine + sulfate in the lysosome. MAR07391 (EC 3.2.1.52), encoded by HEXB or HEXD or HEXA.
- 2 H2O + keratan sulfate I, degradation product 9 → H+ + keratan sulfate I, degradation product 11 + N-acetylglucosamine + sulfate in the lysosome. MAR07387 (EC 3.2.1.52), encoded by HEXB or HEXD or HEXA.
- 3 H2O + keratan sulfate I, degradation product 6 → H+ + keratan sulfate I, degradation product 8 + 2 N-acetylglucosamine + sulfate in the lysosome. MAR07382 (EC 3.2.1.52), encoded by HEXB or HEXD or HEXA.
- H2O + keratan sulfate II (core 2-linked) → keratan sulfate II (core 2-linked), degradation product 1 + N-acetylneuraminate in the lysosome. MAR07455 (EC 3.1.6.4, 3.2.1.18, 3.2.1.23, 3.4.16.5), encoded by CTSA and GALNS and GLB1 and NEU1.
- H2O + keratan sulfate II (core 2-linked), degradation product 1 → H+ + keratan sulfate II (core 2-linked), degradation product 2 + sulfate in the lysosome. MAR07456 (EC 3.1.6.4, 3.2.1.18, 3.2.1.23, 3.4.16.5), encoded by CTSA and GALNS and GLB1 and NEU1.
- 2 H2O + keratan sulfate II (core 2-linked), degradation product 2 → 2 galactose + keratan sulfate II (core 2-linked), degradation product 3 in the lysosome. MAR07457 (EC 3.1.6.4, 3.2.1.18, 3.2.1.23, 3.4.16.5), encoded by CTSA and GALNS and GLB1 and NEU1.
- H2O + keratan sulfate II (core 2-linked), degradation product 3 → H+ + keratan sulfate II (core 2-linked), degradation product 4 + sulfate in the lysosome. MAR07458 (EC 3.1.6.14), encoded by GNS.
- H2O + keratan sulfate II (core 2-linked), degradation product 4 → keratan sulfate II (core 2-linked), degradation product 5 + N-acetylglucosamine in the lysosome. MAR07460 (EC 3.2.1.52), encoded by HEXB or HEXD or HEXA.
- H2O + keratan sulfate II (core 2-linked), degradation product 5 → galactose + keratan sulfate II (core 2-linked), degradation product 6 in the lysosome. MAR07461 (EC 3.1.6.4, 3.2.1.18, 3.2.1.23, 3.4.16.5), encoded by CTSA and GALNS and GLB1 and NEU1.
- 2 H2O + keratan sulfate II (core 2-linked), degradation product 6 → H+ + keratan sulfate II (core 2-linked), degradation product 8 + N-acetylglucosamine + sulfate in the lysosome. MAR07462 (EC 3.2.1.52), encoded by HEXB or HEXD or HEXA.
- H2O + keratan sulfate II (core 2-linked), degradation product 8 → galactose + keratan sulfate II (core 2-linked), degradation product 9 in the lysosome. MAR07465 (EC 3.1.6.4, 3.2.1.18, 3.2.1.23, 3.4.16.5), encoded by CTSA and GALNS and GLB1 and NEU1.
- H2O + keratan sulfate II (core 2-linked), degradation product 9 → F1alpha + N-acetylglucosamine in the lysosome. MAR07466 (EC 3.2.1.52), encoded by HEXB or HEXD or HEXA.
- F1alpha + H2O → core 6 + galactose in the lysosome. MAR07467 (EC 3.1.6.4, 3.2.1.18, 3.2.1.23, 3.4.16.5), encoded by CTSA and GALNS and GLB1 and NEU1.
- core 6 + H2O → N-acetylglucosamine + Tn-antigen in the lysosome. MAR07468, no gene assigned.
- H+ + Tn-antigen + UDP → [protein]-L-serine + UDP-N-acetyl-D-galactosamine in the lysosome. MAR07469 (EC 3.2.1.49), encoded by NAGA.
- H+ + Tn-antigen + UDP → UDP-N-acetyl-D-galactosamine + Protein-Linked Serine Or Threonine Residue (O-Glycosylation Site) in the lysosome. N-Acetylgalactosaminidase, Alpha- (EC 3.2.1.49), encoded by NAGA. PMID 2174888, 2551294.
- H2O + keratan sulfate II (core 2-linked), degradation product 6 → H+ + keratan sulfate II (core 2-linked), degradation product 7 + sulfate in the lysosome. MAR07463 (EC 3.1.6.14), encoded by GNS.
- H2O + keratan sulfate II (core 2-linked), degradation product 7 → keratan sulfate II (core 2-linked), degradation product 8 + N-acetylglucosamine in the lysosome. MAR07464 (EC 3.2.1.52), encoded by HEXB or HEXD or HEXA.
- 2 H2O + keratan sulfate II (core 2-linked), degradation product 3 → H+ + keratan sulfate II (core 2-linked), degradation product 5 + N-acetylglucosamine + sulfate in the lysosome. MAR07459 (EC 3.2.1.52), encoded by HEXB or HEXD or HEXA.
- H2O + keratan sulfate II (core 4-linked) → keratan sulfate II (core 4-linked), degradation product 1 + N-acetylneuraminate in the lysosome. MAR07484 (EC 3.1.6.4, 3.2.1.18, 3.2.1.23, 3.4.16.5), encoded by CTSA and GALNS and GLB1 and NEU1.
- H2O + keratan sulfate II (core 4-linked), degradation product 1 → H+ + keratan sulfate II (core 4-linked), degradation product 2 + sulfate in the lysosome. MAR07485 (EC 3.1.6.4, 3.2.1.18, 3.2.1.23, 3.4.16.5), encoded by CTSA and GALNS and GLB1 and NEU1.
- 2 H2O + keratan sulfate II (core 4-linked), degradation product 2 → 2 galactose + keratan sulfate II (core 4-linked), degradation product 3 in the lysosome. MAR07486 (EC 3.1.6.4, 3.2.1.18, 3.2.1.23, 3.4.16.5), encoded by CTSA and GALNS and GLB1 and NEU1.
- H2O + keratan sulfate II (core 4-linked), degradation product 3 → H+ + keratan sulfate II (core 4-linked), degradation product 4 + sulfate in the lysosome. MAR07487 (EC 3.1.6.14), encoded by GNS.
- 2 H2O + keratan sulfate II (core 4-linked), degradation product 4 → keratan sulfate II (core 2-linked), degradation product 5 + 2 N-acetylglucosamine in the lysosome. MAR07489 (EC 3.2.1.52), encoded by HEXB or HEXD or HEXA.
- 3 H2O + keratan sulfate II (core 4-linked), degradation product 3 → H+ + keratan sulfate II (core 2-linked), degradation product 5 + 2 N-acetylglucosamine + sulfate in the lysosome. MAR07488 (EC 3.2.1.52), encoded by HEXB or HEXD or HEXA.

Genes: FUCA2, FUCA1, AGA, ENGASE, CTSA, GALNS, GLB1, NEU1, GNS, HEXB, HEXD, HEXA, NAGA